# Biosynthesis of secondary metabolites - Daktulosphaira vitifoliae (grape phylloxera) (part 2 of 2)
KEGG pathway dvt01110
Organism: Daktulosphaira vitifoliae (grape phylloxera) (Eukaryotes > Animals > Insects > other Insecta)
Derived from the reference map by orthology, which does not show that the pathway is active here.

## Further reactions
* 1,2-Diacyl-sn-glycerol <=> Phosphatidate. Phosphatidate + H2O <=> 1,2-Diacyl-sn-glycerol + Orthophosphate (R02239, EC 3.1.3.4). Catalysed by phospholipid phosphatase: 126893748, 126893749, 126906862; phosphatidate phosphatase LPIN: Lpin (126905144).
* Phosphatidylserine <=> Phosphatidylethanolamine. Phosphatidylserine <=> Phosphatidylethanolamine + CO2 (R02055, EC 4.1.1.65). Catalysed by phosphatidylserine decarboxylase: Pisd (126901263).
* Phosphatidate <=> CDP-diacylglycerol. CTP + Phosphatidate <=> Diphosphate + CDP-diacylglycerol (R01799, EC 2.7.7.41). Catalysed by phosphatidate cytidylyltransferase: Cds (126905397).
* Phosphatidate <=> 1-Acyl-sn-glycerol 3-phosphate. Phosphatidate + CoA <=> 1-Acyl-sn-glycerol 3-phosphate + Acyl-CoA (R02241, EC 2.3.1.51). Catalysed by lysophosphatidate acyltransferase: 126903051; lysophospholipid acyltransferase 1/2: 126904046; lysophosphatidic acid acyltransferase / lysophosphatidylinositol acyltransferase: 126903539.
* 1,2-Diacyl-sn-glycerol <=> Phosphatidate. ATP + 1,2-Diacyl-sn-glycerol <=> ADP + Phosphatidate (R02240, EC 2.7.1.107). Catalysed by diacylglycerol kinase (ATP): rdgA (126896224), 126896305, 126902275, 126905684.
* Phosphatidylcholine <=> (9Z,12Z,15Z)-Octadecatrienoic acid. Phosphatidylcholine + H2O <=> 1-Acyl-sn-glycero-3-phosphocholine + (9Z,12Z,15Z)-Octadecatrienoic acid (R07859, EC 3.1.1.4). Catalysed by secretory phospholipase A2: 126896629, 126904555, 126904808; calcium-independent phospholipase A2: iPLA2-VIA (126906574).
* Phosphatidylethanolamine <=> 1,2-Diacyl-sn-glycerol. Phosphatidylethanolamine + H2O <=> 1,2-Diacyl-sn-glycerol + Ethanolamine phosphate (R02052, EC 3.1.4.62). Catalysed by sphingomyelin synthase / ceramide phosphoethanolamine synthase / phosphatidylethanolamine phospholipase C: 126900441; ceramide phosphoethanolamine synthase / phosphatidylethanolamine phospholipase C: 126905398.
* Phosphatidylethanolamine <=> 1,2-Diacyl-sn-glycerol. CDP-ethanolamine + 1,2-Diacyl-sn-glycerol <=> CMP + Phosphatidylethanolamine (R02057, EC 2.7.8.1). Catalysed by ethanolaminephosphotransferase: 126905533; choline/ethanolamine phosphotransferase: bbc (126897341).
* ADP <=> ATP. ATP + NDP <=> ADP + Nucleoside triphosphate (R00331, EC 2.7.4.6). Catalysed by nucleoside-diphosphate kinase: 126894879, awd (126896120).
* L-Ornithine <=> L-Glutamate 5-semialdehyde. L-Ornithine + 2-Oxoglutarate <=> L-Glutamate 5-semialdehyde + L-Glutamate (R00667, EC 2.6.1.13). Catalysed by ornithine--oxo-acid transaminase: Oat (126899062).
* L-Glutamate 5-semialdehyde <=> L-Glutamyl 5-phosphate. L-Glutamate 5-semialdehyde + Orthophosphate + NADP+ <=> L-Glutamyl 5-phosphate + NADPH + H+ (R03313, EC 1.2.1.41). Catalysed by delta-1-pyrroline-5-carboxylate synthetase: P5CS.
* L-Ornithine <=> Putrescine. L-Ornithine <=> Putrescine + CO2 (R00670, EC 4.1.1.17). Catalysed by ornithine decarboxylase: 126895988, 126901404.
* S-Adenosylmethioninamine + Putrescine <=> Spermidine. S-Adenosylmethioninamine + Putrescine <=> 5'-Methylthioadenosine + Spermidine (R01920, EC 2.5.1.16). Catalysed by spermidine synthase: SpdS (126900978), 126907904.
* sn-Glycerol 3-phosphate <=> Glycerone phosphate. sn-Glycerol 3-phosphate + NAD+ <=> Glycerone phosphate + NADH + H+ (R00842, EC 1.1.1.8). Catalysed by glycerol-3-phosphate dehydrogenase (NAD+): Gpdh1 (126894134).
* sn-Glycerol 3-phosphate <=> Glycerone phosphate. sn-Glycerol 3-phosphate + FAD <=> Glycerone phosphate + FADH2 (R00848, EC 1.1.5.3). Catalysed by glycerol-3-phosphate dehydrogenase: Gpo1 (126899656).
* sn-Glycerol 3-phosphate <=> 1-Acyl-sn-glycerol 3-phosphate. sn-Glycerol 3-phosphate + Acyl-CoA <=> 1-Acyl-sn-glycerol 3-phosphate + CoA (R00851, EC 2.3.1.15). Catalysed by glycerol-3-phosphate O-acyltransferase 1/2: mino (126903250); glycerol-3-phosphate O-acyltransferase 3/4: Gpat4 (126908336).
* D-Ribulose 5-phosphate <=> D-Xylulose 5-phosphate (R01529, EC 5.1.3.1). Catalysed by ribulose-phosphate 3-epimerase: Rpe (126903558).
* 4-Hydroxy-3-polyprenylbenzoate <=> 3,4-Dihydroxy-5-polyprenylbenzoate. 4-Hydroxy-3-polyprenylbenzoate + 2 Reduced [2Fe-2S] ferredoxin + Oxygen + 2 H+ <=> 3,4-Dihydroxy-5-polyprenylbenzoate + 2 Oxidized [2Fe-2S] ferredoxin + H2O (R08770, EC 1.14.15.45). Catalysed by 4-hydroxy-3-polyprenylbenzoate 5-hydroxylase / 2-methoxy-6-polyprenylphenol 4-hydroxylase: Coq6 (126904628).
* 3,4-Dihydroxy-5-polyprenylbenzoate <=> 3-Methoxy-4-hydroxy-5-polyprenylbenzoate. 3,4-Dihydroxy-5-polyprenylbenzoate + S-Adenosyl-L-methionine <=> 3-Methoxy-4-hydroxy-5-polyprenylbenzoate + S-Adenosyl-L-homocysteine (R08771, EC 2.1.1.114). Catalysed by polyprenyldihydroxybenzoate methyltransferase / 3-demethylubiquinol 3-O-methyltransferase: Coq3 (126904325).
* 3-Methoxy-4-hydroxy-5-polyprenylbenzoate <=> 2-Polyprenyl-6-methoxyphenol. 3-Methoxy-4-hydroxy-5-polyprenylbenzoate <=> 2-Polyprenyl-6-methoxyphenol + CO2 (R08772, EC 4.1.1.130). Catalysed by 4-hydroxy-3-methoxy-5-polyprenylbenzoate decarboxylase: Coq4 (126906410).
* 2-Polyprenyl-6-methoxyphenol <=> 2-Polyprenyl-6-methoxy-1,4-benzoquinone. 2-Polyprenyl-6-methoxyphenol + Oxygen <=> 2-Polyprenyl-6-methoxy-1,4-benzoquinone + H2O (R08773, EC 1.14.13.-). Catalysed by 4-hydroxy-3-polyprenylbenzoate 5-hydroxylase / 2-methoxy-6-polyprenylphenol 4-hydroxylase: Coq6.
* 2-Polyprenyl-6-methoxy-1,4-benzoquinone <=> 2-Polyprenyl-3-methyl-6-methoxy-1,4-benzoquinone. 2-Polyprenyl-6-methoxy-1,4-benzoquinone + S-Adenosyl-L-methionine <=> 2-Polyprenyl-3-methyl-6-methoxy-1,4-benzoquinone + S-Adenosyl-L-homocysteine (R08774). Catalysed by 2-methoxy-6-polyprenyl-1,4-benzoquinol methylase: Coq5.
* 2-Polyprenyl-3-methyl-6-methoxy-1,4-benzoquinone <=> 2-Polyprenyl-3-methyl-5-hydroxy-6-methoxy-1,4-benzoquinone. 2-Polyprenyl-3-methyl-6-methoxy-1,4-benzoquinone + Reduced acceptor + Oxygen <=> 2-Polyprenyl-3-methyl-5-hydroxy-6-methoxy-1,4-benzoquinone + Acceptor + H2O (R08775, EC 1.14.13.-). Catalysed by 3-demethoxyubiquinol 3-hydroxylase: Coq7.
* 2-Polyprenyl-3-methyl-5-hydroxy-6-methoxy-1,4-benzoquinone <=> Ubiquinone. 2-Polyprenyl-3-methyl-5-hydroxy-6-methoxy-1,4-benzoquinone + S-Adenosyl-L-methionine <=> Ubiquinone + S-Adenosyl-L-homocysteine (R08781, EC 2.1.1.64). Catalysed by polyprenyldihydroxybenzoate methyltransferase / 3-demethylubiquinol 3-O-methyltransferase: Coq3.
* 2-Polyprenyl-3-methyl-6-methoxy-1,4-benzoquinone <=> 2-Polyprenyl-3-methyl-5-hydroxy-6-methoxy-1,4-benzoquinone. 2-Polyprenyl-3-methyl-6-methoxy-1,4-benzoquinone + NADH + Oxygen <=> 2-Polyprenyl-3-methyl-5-hydroxy-6-methoxy-1,4-benzoquinone + NAD+ + H2O (R13408, EC 1.14.13.253). Catalysed by 3-demethoxyubiquinone 3-hydroxylase (NADH): Coq7.
* D-Fructose 6-phosphate <=> D-Fructose 1,6-bisphosphate. ATP + D-Fructose 6-phosphate <=> ADP + D-Fructose 1,6-bisphosphate (R00756, EC 2.7.1.11). Catalysed by 6-phosphofructokinase 1: Pfk (126896359), 126899459.
* D-Fructose 1,6-bisphosphate <=> Glycerone phosphate + D-Glyceraldehyde 3-phosphate (R01068, EC 4.1.2.13). Catalysed by fructose-bisphosphate aldolase, class I: Ald1 (126906861).
* D-Glyceraldehyde 3-phosphate <=> Glycerone phosphate (R01015, EC 5.3.1.1). Catalysed by triosephosphate isomerase (TIM): Tpi (126897066).
* D-Glyceraldehyde 3-phosphate <=> 3-Phospho-D-glyceroyl phosphate. D-Glyceraldehyde 3-phosphate + Orthophosphate + NAD+ <=> 3-Phospho-D-glyceroyl phosphate + NADH + H+ (R01061, EC 1.2.1.12). Catalysed by glyceraldehyde 3-phosphate dehydrogenase (phosphorylating): 126895986, 126896157, 126898067.
* D-Glyceraldehyde 3-phosphate + D-Fructose 6-phosphate <=> D-Erythrose 4-phosphate + D-Xylulose 5-phosphate. D-Fructose 6-phosphate + D-Glyceraldehyde 3-phosphate <=> D-Erythrose 4-phosphate + D-Xylulose 5-phosphate (R01067, EC 2.2.1.1). Catalysed by transketolase: 126897585.
* D-Glyceraldehyde 3-phosphate + Sedoheptulose 7-phosphate <=> D-Xylulose 5-phosphate + D-Ribose 5-phosphate. Sedoheptulose 7-phosphate + D-Glyceraldehyde 3-phosphate <=> D-Ribose 5-phosphate + D-Xylulose 5-phosphate (R01641, EC 2.2.1.1). Catalysed by transketolase: 126897585.
* D-Ribose 5-phosphate <=> 5-Phospho-alpha-D-ribose 1-diphosphate. ATP + D-Ribose 5-phosphate <=> AMP + 5-Phospho-alpha-D-ribose 1-diphosphate (R01049, EC 2.7.6.1). Catalysed by ribose-phosphate pyrophosphokinase: Prps (126904279).
* D-Ribose 5-phosphate <=> D-Ribulose 5-phosphate (R01056, EC 5.3.1.6). Catalysed by ribose 5-phosphate isomerase A: Rpi (126896730).
* D-Glyceraldehyde 3-phosphate + Sedoheptulose 7-phosphate <=> D-Erythrose 4-phosphate + D-Fructose 6-phosphate. Sedoheptulose 7-phosphate + D-Glyceraldehyde 3-phosphate <=> D-Erythrose 4-phosphate + D-Fructose 6-phosphate (R08575, EC 2.2.1.2). Catalysed by transaldolase: Taldo (126895707).
* D-Fructose 6-phosphate <=> D-Fructose 1,6-bisphosphate. D-Fructose 1,6-bisphosphate + H2O <=> D-Fructose 6-phosphate + Orthophosphate (R00762, EC 3.1.3.11). Catalysed by fructose-1,6-bisphosphatase I: fbp (126904034).
* L-2-Aminoadipate <=> 2-Oxoadipate. L-2-Aminoadipate + 2-Oxoglutarate <=> 2-Oxoadipate + L-Glutamate (R01939, EC 2.6.1.39). Catalysed by kynurenine/2-aminoadipate aminotransferase: 126896087, 126897676.
* 2-Oxoadipate <=> Glutaryl-CoA. 2-Oxoadipate + CoA + NAD+ <=> Glutaryl-CoA + CO2 + NADH + H+ (R01933, EC 1.2.1.-). Catalysed by dihydrolipoyl dehydrogenase: 126902411; 2-oxoglutarate dehydrogenase E2 component (dihydrolipoamide succinyltransferase): 126904569.
* Glutaryl-CoA <=> Crotonoyl-CoA. Glutaryl-CoA + Electron-transferring flavoprotein <=> Crotonoyl-CoA + Reduced electron-transferring flavoprotein + CO2 (R02488, EC 1.3.8.6). Catalysed by glutaryl-CoA dehydrogenase: 126903318.
* L-2-Aminoadipate 6-semialdehyde <=> N6-(L-1,3-Dicarboxypropyl)-L-lysine. N6-(L-1,3-Dicarboxypropyl)-L-lysine + NAD+ + H2O <=> L-Glutamate + L-2-Aminoadipate 6-semialdehyde + NADH + H+ (R02313, EC 1.5.1.9). Catalysed by alpha-aminoadipic semialdehyde synthase: LKRSDH (126895879).
* N6-(L-1,3-Dicarboxypropyl)-L-lysine <=> L-Lysine. N6-(L-1,3-Dicarboxypropyl)-L-lysine + NADP+ + H2O <=> L-Lysine + 2-Oxoglutarate + NADPH + H+ (R00716, EC 1.5.1.8). Catalysed by alpha-aminoadipic semialdehyde synthase: LKRSDH.
* L-2-Aminoadipate <=> L-2-Aminoadipate 6-semialdehyde. L-2-Aminoadipate 6-semialdehyde + NAD+ + H2O <=> L-2-Aminoadipate + NADH + H+ (R03102, EC 1.2.1.31). Catalysed by aldehyde dehydrogenase family 7 member A1: Aldh7A1.
* L-2-Aminoadipate <=> L-2-Aminoadipate 6-semialdehyde. L-2-Aminoadipate 6-semialdehyde + NADP+ + H2O <=> L-2-Aminoadipate + NADPH + H+ (R03103, EC 1.2.1.31). Catalysed by aldehyde dehydrogenase family 7 member A1: Aldh7A1.
* S-Adenosyl-L-methionine <=> S-Adenosylmethioninamine. S-Adenosyl-L-methionine + H+ <=> S-Adenosylmethioninamine + CO2 (R00178, EC 4.1.1.50). Catalysed by S-adenosylmethionine decarboxylase: SamDC (126895113).
* L-Arginine <=> L-Citrulline. 2 L-Arginine + 4 Oxygen + 3 NADPH + 3 H+ <=> 2 Nitric oxide + 2 L-Citrulline + 3 NADP+ + 4 H2O (R00557, EC 1.14.13.39). Catalysed by nitric-oxide synthase, brain: Nos (126897071).
* Isocitrate <=> 2-Oxoglutarate. Isocitrate + NAD+ <=> 2-Oxoglutarate + CO2 + NADH + H+ (R00709, EC 1.1.1.41). Catalysed by isocitrate dehydrogenase (NAD+): Idh3b (126901340), Idh3a (126902622), 126908001, 126908505, 126909736.
* Isocitrate <=> Oxalosuccinate. Isocitrate + NADP+ <=> Oxalosuccinate + NADPH + H+ (R01899, EC 1.1.1.42). Catalysed by isocitrate dehydrogenase: 126894521, Idh (126908429).
* Oxalosuccinate <=> 2-Oxoglutarate. Oxalosuccinate <=> 2-Oxoglutarate + CO2 (R00268, EC 1.1.1.42). Catalysed by isocitrate dehydrogenase: 126894521, Idh.
* (S)-Malate <=> Fumarate. (S)-Malate <=> Fumarate + H2O (R01082, EC 4.2.1.2). Catalysed by fumarate hydratase, class II: 126895527.
* D-Glucose 1-phosphate <=> alpha-D-Glucose 6-phosphate (R00959, EC 5.4.2.2). Catalysed by phosphoglucomutase: Pgm1 (126905274); phosphoglucomutase / phosphopentomutase: Pgm2a (126896344).
* alpha-D-Glucose 6-phosphate <=> beta-D-Glucose 6-phosphate (R02739, EC 5.1.3.15, 5.3.1.9). Catalysed by glucose-6-phosphate 1-epimerase: 126896965; glucose-6-phosphate isomerase: Pgi (126907482).
* beta-D-Glucose 6-phosphate <=> D-Glucono-1,5-lactone 6-phosphate. beta-D-Glucose 6-phosphate + NADP+ <=> D-Glucono-1,5-lactone 6-phosphate + NADPH + H+ (R02736, EC 1.1.1.363, 1.1.1.49). Catalysed by glucose-6-phosphate 1-dehydrogenase: Zw (126897563).
* D-Glucono-1,5-lactone 6-phosphate <=> 6-Phospho-D-gluconate. D-Glucono-1,5-lactone 6-phosphate + H2O <=> 6-Phospho-D-gluconate (R02035, EC 3.1.1.31). Catalysed by 6-phosphogluconolactonase: 126894011.
* 6-Phospho-D-gluconate <=> D-Ribulose 5-phosphate. 6-Phospho-D-gluconate + NADP+ <=> D-Ribulose 5-phosphate + CO2 + NADPH + H+ (R01528, EC 1.1.1.44). Catalysed by 6-phosphogluconate dehydrogenase: Pgd (126901833).
* 6-Phospho-D-gluconate <=> D-Ribulose 5-phosphate. 6-Phospho-D-gluconate + NAD+ <=> D-Ribulose 5-phosphate + CO2 + NADH + H+ (R10221, EC 1.1.1.343). Catalysed by 6-phosphogluconate dehydrogenase: Pgd.
* beta-D-Glucose 6-phosphate <=> D-Glucono-1,5-lactone 6-phosphate. beta-D-Glucose 6-phosphate + NAD+ <=> D-Glucono-1,5-lactone 6-phosphate + NADH + H+ (R10907, EC 1.1.1.363). Catalysed by glucose-6-phosphate 1-dehydrogenase: Zw.
* alpha-D-Glucose 6-phosphate <=> beta-D-Fructose 6-phosphate (R02740, EC 5.3.1.9). Catalysed by glucose-6-phosphate isomerase: Pgi.
* alpha-D-Glucose 6-phosphate <=> D-Fructose 6-phosphate (R13199, EC 5.3.1.9). Catalysed by glucose-6-phosphate isomerase: Pgi.
* D-Glucose 1-phosphate <=> D-Glucose 6-phosphate (R08639, EC 5.4.2.2). Catalysed by phosphoglucomutase: Pgm1.
* D-Glucose 6-phosphate <=> D-Glucose. ATP + D-Glucose <=> ADP + D-Glucose 6-phosphate (R00299, EC 2.7.1.1). Catalysed by hexokinase: 126898305, Hex-A (126906628).
* D-Glucose <=> D-Glucono-1,5-lactone. D-Glucose + Quinone <=> D-Glucono-1,5-lactone + Hydroquinone (R00305, EC 1.1.5.9). Catalysed by glucose 1-dehydrogenase (FAD, quinone): 126894500, 126897047, Gld (126904589).
* D-Glucono-1,5-lactone <=> D-Gluconic acid. D-Glucono-1,5-lactone + H2O <=> D-Gluconic acid (R01519, EC 3.1.1.17). Catalysed by gluconolactonase: 126901874, 126907538.
* D-Glucose 6-phosphate <=> D-Fructose 6-phosphate (R00771, EC 5.3.1.9). Catalysed by glucose-6-phosphate isomerase: Pgi.
* D-Glucose 6-phosphate <=> 1D-myo-Inositol 3-phosphate (R07324, EC 5.5.1.4). Catalysed by myo-inositol-1-phosphate synthase: Inos (126902476).
* 1D-myo-Inositol 3-phosphate <=> myo-Inositol. 1D-myo-Inositol 3-phosphate + H2O <=> myo-Inositol + Orthophosphate (R01187, EC 3.1.3.25). Catalysed by myo-inositol-1(or 4)-monophosphatase: 126899868, 126903456.
* Starch <=> D-Glucose 1-phosphate. Starch + Orthophosphate <=> Amylose + D-Glucose 1-phosphate (R02111, EC 2.4.1.1). Catalysed by glycogen phosphorylase: 126895955; glycogen debranching enzyme: 126901434.
* alpha,alpha-Trehalose <=> D-Glucose. alpha,alpha-Trehalose + H2O <=> 2 D-Glucose (R00010, EC 3.2.1.28). Catalysed by alpha,alpha-trehalase: 126897670, 126903680, 126903681, 126904838, 126904839.
* Succinate <=> Succinyl-CoA. GTP + Succinate + CoA <=> GDP + Orthophosphate + Succinyl-CoA (R00432, EC 6.2.1.4). Catalysed by succinyl-CoA synthetase alpha subunit: Scsalpha1 (126907206); succinyl-CoA synthetase beta subunit: ScsbetaG (126898354), ScsbetaA (126904069).
* Succinate <=> Succinyl-CoA. ITP + Succinate + CoA <=> IDP + Orthophosphate + Succinyl-CoA (R00727, EC 6.2.1.4). Catalysed by succinyl-CoA synthetase alpha subunit: Scsalpha1; succinyl-CoA synthetase beta subunit: ScsbetaG, ScsbetaA.
* Succinate <=> Fumarate. Quinone + Succinate <=> Hydroquinone + Fumarate (R02164, EC 1.3.5.1). Catalysed by succinate dehydrogenase (ubiquinone) flavoprotein subunit: SdhA (126907118); succinate dehydrogenase (ubiquinone) iron-sulfur subunit: 126906923; succinate dehydrogenase (ubiquinone) cytochrome b560 subunit: 126901846; succinate dehydrogenase (ubiquinone) membrane anchor subunit: SdhD (126893812).
* L-Threonine <=> Glycine. L-Threonine <=> Glycine + Acetaldehyde (R00751, EC 4.1.2.48). Catalysed by threonine aldolase: 126893967.
* L-Threonine <=> 2-Oxobutanoate. L-Threonine <=> 2-Oxobutanoate + Ammonia (R00996, EC 4.3.1.19). Catalysed by threonine dehydratase: 126900103.
* Fe-coproporphyrin III <=> Coproporphyrin III. Fe-coproporphyrin III + 2 H+ <=> Coproporphyrin III + Fe2+ (R11329, EC 4.99.1.9). Catalysed by protoporphyrin/coproporphyrin ferrochelatase: FeCH.
* Aminofructose 6-phosphate <=> Iminoerythrose 4-phosphate. Aminofructose 6-phosphate + D-Ribose 5-phosphate <=> Iminoerythrose 4-phosphate + Sedoheptulose 7-phosphate (R06590, EC 2.2.1.1). Catalysed by transketolase: 126897585.
* AMP <=> ADP. ATP + AMP <=> 2 ADP (R00127, EC 2.7.4.3). Catalysed by adenylate kinase: Ak1 (126899648), Ak2 (126910307); adenylate kinase: Ak6 (126896348).
* AMP <=> IMP. AMP + H2O <=> IMP + Ammonia (R00181, EC 3.5.4.6). Catalysed by AMP deaminase: 126897182.
* IMP <=> 1-(5'-Phosphoribosyl)-5-formamido-4-imidazolecarboxamide. IMP + H2O <=> 1-(5'-Phosphoribosyl)-5-formamido-4-imidazolecarboxamide (R01127, EC 3.5.4.10). Catalysed by phosphoribosylaminoimidazolecarboxamide formyltransferase / IMP cyclohydrolase: 126904188.
* IMP <=> Xanthosine 5'-phosphate. IMP + NAD+ + H2O <=> Xanthosine 5'-phosphate + NADH + H+ (R01130, EC 1.1.1.205). Catalysed by IMP dehydrogenase: ras (126899519).
* Xanthosine 5'-phosphate <=> Xanthosine. Xanthosine 5'-phosphate + H2O <=> Xanthosine + Orthophosphate (R02719, EC 3.1.3.5). Catalysed by 5'-nucleotidase: 126895356, Nt5b (126899761); 5'-nucleotidase: 126899937, 126906082, 126907925.
* AMP <=> ADP. Nucleoside triphosphate + AMP <=> NDP + ADP (R00333, EC 2.7.4.10). Catalysed by nucleoside-triphosphate--adenylate kinase: Ak3 (126900187).
* L-Asparagine <=> L-Aspartate. L-Asparagine + H2O <=> L-Aspartate + Ammonia (R00485, EC 3.5.1.1). Catalysed by L-asparaginase / beta-aspartyl-peptidase: 126901268.
* Sulfate <=> Adenylyl sulfate. ATP + Sulfate <=> Diphosphate + Adenylyl sulfate (R00529, EC 2.7.7.4). Catalysed by 3'-phosphoadenosine 5'-phosphosulfate synthase: Papss (126905509).
* L-Asparagine <=> L-Aspartate. ATP + L-Aspartate + L-Glutamine + H2O <=> AMP + Diphosphate + L-Asparagine + L-Glutamate (R00578, EC 6.3.5.4). Catalysed by asparagine synthase (glutamine-hydrolysing): AsnS (126893760).
* N-Acetylornithine <=> L-Ornithine. N-Acetylornithine + H2O <=> Acetate + L-Ornithine (R00669, EC 3.5.1.14). Catalysed by aminoacylase: 126900288.
* Ethanol <=> Acetaldehyde. Ethanol + NADP+ <=> Acetaldehyde + NADPH + H+ (R00746, EC 1.1.1.2). Catalysed by alcohol dehydrogenase (NADP+): 126908140, 126908142, 126908633.
* Ethanol <=> Acetaldehyde. Ethanol + NAD+ <=> Acetaldehyde + NADH + H+ (R00754, EC 1.1.1.1). Catalysed by S-(hydroxymethyl)glutathione dehydrogenase / alcohol dehydrogenase: Fdh (126900354).
* 5-Phosphoribosylamine <=> 5-Phospho-alpha-D-ribose 1-diphosphate. 5-Phosphoribosylamine + Diphosphate + L-Glutamate <=> L-Glutamine + 5-Phospho-alpha-D-ribose 1-diphosphate + H2O (R01072, EC 2.4.2.14). Catalysed by amidophosphoribosyltransferase: 126894156.
* L-Leucine <=> 4-Methyl-2-oxopentanoate. L-Leucine + 2-Oxoglutarate <=> 4-Methyl-2-oxopentanoate + L-Glutamate (R01090, EC 2.6.1.42). Catalysed by branched-chain amino acid aminotransferase: Bcat.
* Butanoyl-CoA <=> Crotonoyl-CoA. Butanoyl-CoA + FAD <=> FADH2 + Crotonoyl-CoA (R01175, EC 1.3.3.6, 1.3.8.1, 1.3.8.7). Catalysed by acyl-CoA oxidase: 126907985, 126909700, ACOX1; butyryl-CoA dehydrogenase: Arc42 (126894646), 126896851, 126910572; acyl-CoA dehydrogenase: Mcad (126894190); short-chain 2-methylacyl-CoA dehydrogenase: 126907377.
* alpha-D-Glucose <=> beta-D-Glucose (R01602, EC 5.1.3.3). Catalysed by aldose 1-epimerase: 126906726.
* beta-D-Glucose <=> beta-D-Glucose 6-phosphate. ATP + beta-D-Glucose <=> ADP + beta-D-Glucose 6-phosphate (R01600, EC 2.7.1.1). Catalysed by hexokinase: 126898305, Hex-A.
* alpha-D-Glucose <=> alpha-D-Glucose 6-phosphate. ATP + alpha-D-Glucose <=> ADP + alpha-D-Glucose 6-phosphate (R01786, EC 2.7.1.1). Catalysed by hexokinase: 126898305, Hex-A.
* (S)-3-Hydroxybutanoyl-CoA <=> Acetoacetyl-CoA. (S)-3-Hydroxybutanoyl-CoA + NAD+ <=> Acetoacetyl-CoA + NADH + H+ (R01975, EC 1.1.1.35). Catalysed by 3-hydroxyacyl-CoA dehydrogenase: 126894422.
* 2-Hexaprenyl-3-methyl-5-hydroxy-6-methoxy-1,4-benzoquinone <=> Ubiquinone-6. 2-Hexaprenyl-3-methyl-5-hydroxy-6-methoxy-1,4-benzoquinone + S-Adenosyl-L-methionine <=> Ubiquinone-6 + S-Adenosyl-L-homocysteine (R02175, EC 2.1.1.64). Catalysed by polyprenyldihydroxybenzoate methyltransferase / 3-demethylubiquinol 3-O-methyltransferase: Coq3.
* Bilirubin <=> Bilirubin beta-diglucuronide. 2 UDP-glucuronate + Bilirubin <=> 2 UDP + Bilirubin beta-diglucuronide (R02389, EC 2.4.1.17). Catalysed by glucuronosyltransferase: 126893524, 126894295, 126894296, 126894298, 126894887, 126895405, 126895443, 126895695, 126896103, 126896250, 126896251, 126897764, 126899278, 126901003, 126904009, 126904011, 126904126, 126904127, 126904593, 126905587, 126906205, 126907223, 126910142.
* Bilirubin beta-diglucuronide <=> D-Urobilinogen. Bilirubin beta-diglucuronide + 2 H2O + 3 Reduced acceptor <=> D-Urobilinogen + 2 D-Glucuronate + 3 Acceptor (R04979, EC 3.2.1.31). Catalysed by beta-glucuronidase: 126894033, 126901184.
* Bilirubin <=> Biliverdin. Bilirubin + NAD+ <=> Biliverdin + NADH + H+ (R02391, EC 1.3.1.24). Catalysed by biliverdin reductase / flavin reductase: 126906640.
* Bilirubin <=> Biliverdin. Bilirubin + NADP+ <=> Biliverdin + NADPH + H+ (R02393, EC 1.3.1.24). Catalysed by biliverdin reductase / flavin reductase: 126906640.
* Long-chain acyl-CoA <=> Long-chain alcohol. Long-chain acyl-CoA + 2 NADPH + 2 H+ <=> Long-chain alcohol + 2 NADP+ + CoA (R10104, EC 1.2.1.84). Catalysed by alcohol-forming fatty acyl-CoA reductase: 126897214, 126897315, 126897316, 126897317, 126897318, 126897675, 126898306, 126899143, 126899806, 126902938, 126902939, 126902941, 126903317, 126904376, 126905308, 126905309, 126905777, 126905778, 126905781.
* (S)-3-Hydroxybutanoyl-CoA <=> Crotonoyl-CoA. (S)-3-Hydroxybutanoyl-CoA <=> Crotonoyl-CoA + H2O (R03026, EC 4.2.1.17). Catalysed by enoyl-CoA hydratase: Echs1 (126906686); enoyl-CoA hydratase / long-chain 3-hydroxyacyl-CoA dehydrogenase: Mtpalpha (126897387).
* (S)-2-Methylbutanoyl-CoA <=> 2-Methylbut-2-enoyl-CoA. (S)-2-Methylbutanoyl-CoA + Acceptor <=> 2-Methylbut-2-enoyl-CoA + Reduced acceptor (R03172, EC 1.3.8.1, 1.3.8.5, 1.3.8.7). Catalysed by butyryl-CoA dehydrogenase: Arc42, 126896851, 126910572; acyl-CoA dehydrogenase: Mcad; short-chain 2-methylacyl-CoA dehydrogenase: 126907377.
* Links (S)-2-Methylbutanoyl-CoA and CoA. (S)-2-Methylbutanoyl-CoA + Enzyme N6-(dihydrolipoyl)lysine <=> CoA + [Dihydrolipoyllysine-residue (2-methylpropanoyl)transferase] S-(2-methylbutanoyl)dihydrolipoyllysine (R03174, EC 2.3.1.168). Catalysed by 2-oxoisovalerate dehydrogenase E2 component (dihydrolipoyl transacylase): Dbct (126900650).
* (2E,6E)-Farnesol <=> 2-trans,6-trans-Farnesal. (2E,6E)-Farnesol + NADP+ <=> 2-trans,6-trans-Farnesal + NADPH + H+ (R03264, EC 1.1.1.216). Catalysed by NADP+-dependent farnesol dehydrogenase: 126895799, 126895801, 126895802.
* 5-Phosphoribosylamine <=> 5'-Phosphoribosylglycinamide. ATP + 5-Phosphoribosylamine + Glycine <=> ADP + Orthophosphate + 5'-Phosphoribosylglycinamide (R04144, EC 6.3.4.13). Catalysed by phosphoribosylamine--glycine ligase / phosphoribosylglycinamide formyltransferase / phosphoribosylformylglycinamidine cyclo-ligase: Gart (126907707).
* 5'-Phosphoribosylglycinamide <=> 5'-Phosphoribosyl-N-formylglycinamide. 10-Formyltetrahydrofolate + 5'-Phosphoribosylglycinamide <=> Tetrahydrofolate + 5'-Phosphoribosyl-N-formylglycinamide (R04325, EC 2.1.2.2). Catalysed by phosphoribosylamine--glycine ligase / phosphoribosylglycinamide formyltransferase / phosphoribosylformylglycinamidine cyclo-ligase: Gart.
* 5'-Phosphoribosyl-N-formylglycinamide <=> 2-(Formamido)-N1-(5'-phosphoribosyl)acetamidine. ATP + 5'-Phosphoribosyl-N-formylglycinamide + L-Glutamine + H2O <=> ADP + Orthophosphate + 2-(Formamido)-N1-(5'-phosphoribosyl)acetamidine + L-Glutamate (R04463, EC 6.3.5.3). Catalysed by phosphoribosylformylglycinamidine synthase: Pfas (126894974).
* 2-(Formamido)-N1-(5'-phosphoribosyl)acetamidine <=> Aminoimidazole ribotide. ATP + 2-(Formamido)-N1-(5'-phosphoribosyl)acetamidine <=> ADP + Orthophosphate + Aminoimidazole ribotide (R04208, EC 6.3.3.1). Catalysed by phosphoribosylamine--glycine ligase / phosphoribosylglycinamide formyltransferase / phosphoribosylformylglycinamidine cyclo-ligase: Gart.
* 1-(5-Phospho-D-ribosyl)-5-amino-4-imidazolecarboxylate <=> Aminoimidazole ribotide. 1-(5-Phospho-D-ribosyl)-5-amino-4-imidazolecarboxylate <=> Aminoimidazole ribotide + CO2 (R04209, EC 4.1.1.21). Catalysed by phosphoribosylaminoimidazole carboxylase / phosphoribosylaminoimidazole-succinocarboxamide synthase: Paics (126894157).
* 1-(5-Phospho-D-ribosyl)-5-amino-4-imidazolecarboxylate <=> 1-(5'-Phosphoribosyl)-5-amino-4-(N-succinocarboxamide)-imidazole. ATP + 1-(5-Phospho-D-ribosyl)-5-amino-4-imidazolecarboxylate + L-Aspartate <=> ADP + Orthophosphate + 1-(5'-Phosphoribosyl)-5-amino-4-(N-succinocarboxamide)-imidazole (R04591, EC 6.3.2.6). Catalysed by phosphoribosylaminoimidazole carboxylase / phosphoribosylaminoimidazole-succinocarboxamide synthase: Paics.
* 1-(5'-Phosphoribosyl)-5-amino-4-(N-succinocarboxamide)-imidazole <=> 1-(5'-Phosphoribosyl)-5-amino-4-imidazolecarboxamide. 1-(5'-Phosphoribosyl)-5-amino-4-(N-succinocarboxamide)-imidazole <=> Fumarate + 1-(5'-Phosphoribosyl)-5-amino-4-imidazolecarboxamide (R04559, EC 4.3.2.2). Catalysed by adenylosuccinate lyase: Adsl (126896254).
* 1-(5'-Phosphoribosyl)-5-amino-4-imidazolecarboxamide <=> 1-(5'-Phosphoribosyl)-5-formamido-4-imidazolecarboxamide. 10-Formyltetrahydrofolate + 1-(5'-Phosphoribosyl)-5-amino-4-imidazolecarboxamide <=> Tetrahydrofolate + 1-(5'-Phosphoribosyl)-5-formamido-4-imidazolecarboxamide (R04560, EC 2.1.2.3). Catalysed by phosphoribosylaminoimidazolecarboxamide formyltransferase / IMP cyclohydrolase: 126904188.
* (2S,3S)-3-Hydroxy-2-methylbutanoyl-CoA <=> 2-Methylacetoacetyl-CoA. (2S,3S)-3-Hydroxy-2-methylbutanoyl-CoA + NAD+ <=> 2-Methylacetoacetyl-CoA + NADH + H+ (R04203, EC 1.1.1.178, 1.1.1.35). Catalysed by 3-hydroxyacyl-CoA dehydrogenase: 126894422; 3-hydroxyacyl-CoA dehydrogenase / 3-hydroxy-2-methylbutyryl-CoA dehydrogenase: scu (126906157).
* (2S,3S)-3-Hydroxy-2-methylbutanoyl-CoA <=> 2-Methylbut-2-enoyl-CoA. (2S,3S)-3-Hydroxy-2-methylbutanoyl-CoA <=> 2-Methylbut-2-enoyl-CoA + H2O (R04204, EC 4.2.1.17). Catalysed by enoyl-CoA hydratase: Echs1; enoyl-CoA hydratase / long-chain 3-hydroxyacyl-CoA dehydrogenase: Mtpalpha.
* Lathosterol <=> 7-Dehydrocholesterol. Lathosterol + 2 Ferrocytochrome b5 + Oxygen + 2 H+ <=> 7-Dehydrocholesterol + 2 Ferricytochrome b5 + 2 H2O (R07215, EC 1.14.19.20). Catalysed by Delta7-sterol 5-desaturase: 126910496.
* 1,7-Dimethylxanthine <=> 1,7-Dimethyluric acid. 1,7-Dimethylxanthine + Oxygen + H2O <=> 1,7-Dimethyluric acid + Hydrogen peroxide (R07977, EC 1.17.3.2). Catalysed by xanthine dehydrogenase/oxidase: ry (126903526).
* Very-long-chain (3R)-3-hydroxyacyl-CoA <=> Very-long-chain 3-oxoacyl-CoA. Very-long-chain (3R)-3-hydroxyacyl-CoA + NADP+ <=> Very-long-chain 3-oxoacyl-CoA + NADPH + H+ (R10826, EC 1.1.1.330). Catalysed by 17beta-estradiol 17-dehydrogenase / very-long-chain 3-oxoacyl-CoA reductase: 126897196, 126897197, 126897198, 126897682, 126898946.
* Very-long-chain (3R)-3-hydroxyacyl-CoA <=> Very-long-chain trans-2,3-dehydroacyl-CoA. Very-long-chain (3R)-3-hydroxyacyl-CoA <=> Very-long-chain trans-2,3-dehydroacyl-CoA + H2O (R10827, EC 4.2.1.134). Catalysed by very-long-chain (3R)-3-hydroxyacyl-CoA dehydratase: 126908412.
* Very-long-chain trans-2,3-dehydroacyl-CoA <=> Very-long-chain acyl-CoA. Very-long-chain acyl-CoA + NADP+ <=> Very-long-chain trans-2,3-dehydroacyl-CoA + NADPH + H+ (R10828, EC 1.3.1.93). Catalysed by very-long-chain enoyl-CoA reductase: Sc2 (126896461).
* UDP-glucose <=> D-Glucose 1-phosphate. UTP + D-Glucose 1-phosphate <=> Diphosphate + UDP-glucose (R00289, EC 2.7.7.9). Catalysed by UTP--glucose-1-phosphate uridylyltransferase: UGP (126907457).
* UDP-glucose <=> Amylose. UDP-glucose + Amylose <=> UDP + Amylose (R00292, EC 2.4.1.11). Catalysed by glycogen synthase: GlyS (126900113); glycogenin: Gyg (126904226).
* D-Fructose <=> D-Fructose 6-phosphate. ATP + D-Fructose <=> ADP + D-Fructose 6-phosphate (R00760, EC 2.7.1.1). Catalysed by hexokinase: 126898305, Hex-A.
* Sucrose <=> D-Fructose. Sucrose + H2O <=> D-Fructose + D-Glucose (R00801, EC 3.2.1.20, 3.2.1.26). Catalysed by alpha-glucosidase: 126905531, 126906738, 126907718; beta-fructofuranosidase: 126905288; lysosomal alpha-glucosidase: 126903167.
* UDP-glucose <=> alpha,alpha'-Trehalose 6-phosphate. UDP-glucose + alpha-D-Glucose 6-phosphate <=> UDP + alpha,alpha'-Trehalose 6-phosphate (R02737, EC 2.4.1.15). Catalysed by trehalose 6-phosphate synthase/phosphatase: Tps1 (126902117), 126903096.
* alpha,alpha'-Trehalose 6-phosphate <=> alpha,alpha-Trehalose. alpha,alpha'-Trehalose 6-phosphate + H2O <=> alpha,alpha-Trehalose + Orthophosphate (R02778, EC 3.1.3.12). Catalysed by trehalose 6-phosphate synthase/phosphatase: Tps1, 126903096.
* (S)-3-Methyl-2-oxopentanoic acid + Enzyme N6-(lipoyl)lysine <=> [Dihydrolipoyllysine-residue (2-methylpropanoyl)transferase] S-(2-methylbutanoyl)dihydrolipoyllysine + CO2 (R04225, EC 1.2.4.4). Catalysed by 2-oxoisovalerate dehydrogenase E1 component subunit alpha: BckdhA (126907458); 2-oxoisovalerate dehydrogenase E1 component subunit beta: BckdhB (126901210).
* Prephytoene diphosphate <=> all-trans-Phytoene + Diphosphate (R07270, EC 2.5.1.32). Catalysed by 15-cis-phytoene synthase / lycopene beta-cyclase: 126905568.
* Episterol + 2 Ferrocytochrome b5 + Oxygen + 2 H+ <=> 5,7,24(28)-Ergostatrienol + 2 Ferricytochrome b5 + 2 H2O (R07505). Catalysed by Delta7-sterol 5-desaturase: 126910496.
* Enzyme N6-(dihydrolipoyl)lysine + NAD+ <=> Enzyme N6-(lipoyl)lysine + NADH + H+ (R07618, EC 1.8.1.4). Catalysed by dihydrolipoyl dehydrogenase: 126902411.

## Other genes on the map
* 126899576: putative inositol monophosphatase 3 [K15759; EC 3.1.3.7]

## Modules complete in this genome
* C10-C20 isoprenoid biosynthesis, non-plant eukaryotes (M00367)
* C5 isoprenoid biosynthesis, mevalonate pathway (M00095)
* Lycopene biosynthesis, geranylgeranyl-PP => lycopene (M00097)
* Heme biosynthesis, animals and fungi, glycine => heme (M00868)
